NAD metabolism in Streptococcus pasteurianus 651 SPAS 0 477 18720
Subsystem of AGORA2 Streptococcus pasteurianus 651 SPAS 0 477 18720, a genome-scale metabolic model of Streptococcus pasteurianus 651 SPAS 0 477 18720, version 2.01. It holds 15 reactions and 12 genes.

- L-aspartate + Water + O2 → Hydrogen peroxide + Ammonium + Oxaloacetate in the cytosol. L-aspartate oxidase (EC 1.4.3.16), encoded by ADI20_RS02490. MetaNetX MNXR81763.
- L-aspartate + Fumarate → proton + Iminoaspartate + Succinate in the cytosol. L-aspartate oxidase (EC 1.4.3.16), no gene assigned.
- Dihydroxyacetone phosphate + Iminoaspartate → 2 Water + hydrogenphosphate + quinolinate(2-) in the cytosol. quinolinate synthase (EC 4.1.99.-), encoded by ADI20_RS02485. MetaNetX MNXR84092.
- 2 proton + 5-Phospho-alpha-D-ribose 1-diphosphate + quinolinate(2-) → Carbon dioxide + Nicotinate D-ribonucleotide + Diphosphate in the cytosol. Nicotinate-Nucleotide Diphosphorylase (Carboxylating) (EC 2.4.2.19), encoded by ADI20_RS02495. Rhea 12736; KEGG R03348; MetaNetX MNXR101980.
- ATP + proton + Nicotinate D-ribonucleotide → Deamino-NAD+ + Diphosphate in the cytosol. Nicotinate-Nucleotide Adenylyltransferase (EC 2.7.7.1, 2.7.7.18), encoded by ADI20_RS04285. Rhea 22863; KEGG R03005; MetaNetX MNXR101978.
- ATP + Deamino-NAD+ + Ammonium → AMP + proton + Nicotinamide adenine dinucleotide + Diphosphate in the cytosol. NAD synthase (nh3) (EC 6.3.1.5, 6.3.5.1), encoded by ADI20_RS04690. Rhea 21191; KEGG R00189; MetaNetX MNXR101897.
- 5,6-Dimethylbenzimidazole + Nicotinate D-ribonucleotide → N1-(5-Phospho-alpha-D-ribosyl)-5,6-dimethylbenzimidazole + proton + Nicotinate in the cytosol. Nicotinate-nucleotide dimethylbenzimidazole phosphoribosyltransferase (EC 2.4.2.21), no gene assigned. MetaNetX MNXR3837.
- proton + Nicotinate + 5-Phospho-alpha-D-ribose 1-diphosphate → Nicotinate D-ribonucleotide + Diphosphate in the cytosol. NAPRTase (EC 2.4.2.11), encoded by ADI20_RS04685. MetaNetX MNXR101910.
- proton + Nicotinate + alpha-D-Ribose 1-phosphate ⇌ Nicotinate D-ribonucleoside + hydrogenphosphate in the cytosol. nucleotide phosphatase (EC 2.4.2.1), encoded by ADI20_RS08365 or ADI20_RS06180 or ADI20_RS06195. MetaNetX MNXR3856.
- L-aspartate + O2 → Hydrogen peroxide + proton + Iminoaspartate in the cytosol. L-aspartate oxidase (EC 1.4.3.16), encoded by ADI20_RS02490. MetaNetX MNXR81767.
- ATP + Nicotinamide adenine dinucleotide → ADP + proton + Nicotinamide adenine dinucleotide phosphate in the cytosol. NAD Kinase (EC 2.7.1.23), encoded by ADI20_RS02790. Rhea 18632; KEGG R00104; MetaNetX MNXR101882.
- dTTP + Nicotinamide adenine dinucleotide → dTDP + proton + Nicotinamide adenine dinucleotide phosphate in the cytosol. NAD kinase (dTTP) (EC 2.7.1.23), encoded by ADI20_RS02790. MetaNetX MNXR94325.
- Hydrogen peroxide + proton + Nicotinamide adenine dinucleotide - reduced → 2 Water + Nicotinamide adenine dinucleotide in the cytosol. NADH peroxidase, encoded by ADI20_RS03455.
- hydrogenphosphate + N-Ribosylnicotinamide ⇌ proton + Nicotinamide + alpha-D-Ribose 1-phosphate in the cytosol. Purine-Nucleoside Phosphorylase (EC 2.4.2.-, 2.4.2.1), encoded by (ADI20_RS06180 or ADI20_RS08365 or ADI20_RS06195) or ADI20_RS06180. KEGG R02294; MetaNetX MNXR103048.
- Water + Nicotinamide → Nicotinate + Ammonium in the cytosol. nicotinamidase (EC 3.5.1.19), encoded by ADI20_RS04335. MetaNetX MNXR83458.